Sphingolipid metabolism in Oscillibacter sp. CAG:155 (metagenomic species pangenome msp_0391)
Subsystem of Gut microbiome atlas model msp_0391, a genome-scale metabolic model of Oscillibacter sp. CAG:155 (metagenomic species pangenome msp_0391). It holds 5 reactions.
The model file names no subsystems; reactions are grouped by the subsystem or pathway that their identifiers have in BiGG, VMH, KEGG or MetaCyc, so a group may be only a fragment of its pathway.

- H2O + LacCer -> beta D-Galactose + Glucocerebroside in the cytosol. beta-D-Galactosyl-1,4-beta-D-glucosylceramide galactohydrolase (EC 3.2.1.23), no gene assigned.
- H2O + Glucocerebroside -> D-Glucose + Ceramide in the cytosol. D-Glucosyl-N-acylsphingosine glucohydrolase (EC 3.2.1.45), no gene assigned.
- H2O + GM4 -> Neu5Ac + Cerebroside in the cytosol. Acylneuraminyl hydrolase (EC 3.2.1.18), no gene assigned.
- H2O + LacCer -> Galactose + Glucocerebroside in the cytosol. beta-D-Galactosyl-1,4-beta-D-glucosylceramide galactohydrolase (EC 3.2.1.23), no gene assigned.
- H2O + Digalactosylceramide -> Galactose + Cerebroside in the cytosol. Digalactosylceramide galactohydrolase (EC 3.2.1.22), no gene assigned.